Phenylalanine metabolism in Loigolactobacillus bifermentans DSM 20003
Subsystem of Lactobacillus bifermentans DSM 20003 (Tjmoutinho/Lactobacillus), a genome-scale metabolic model of Loigolactobacillus bifermentans DSM 20003. It holds 3 reactions and 4 genes.
The model file names no subsystems; reactions are grouped by the subsystem or pathway that their identifiers have in BiGG, VMH, KEGG or MetaCyc, so a group may be only a fragment of its pathway.

reaction | equation | compartment | EC | gene rule | PMID
rxn01843_c: 2-phenylacetamide amidohydrolase | H2O + H+ + 2-Phenylacetamide <=> NH3 + PACT | cytosol | 3.5.1.4 | 1423726_._3_._peg_._113 | -
rxn00171_c: acetaldehyde:NAD+ oxidoreductase (CoA-acetylating) | NAD + CoA + Acetaldehyde <=> NADH + Acetyl-CoA + H+ | cytosol | 1.2.1.10 | 1423726_._3_._peg_._1132 | -
rxn00493_c: L-Phenylalanine:2-oxoglutarate aminotransferase | 2-Oxoglutarate + L-Phenylalanine <=> L-Glutamate + Phenylpyruvate | cytosol | 2.6.1.1, 2.6.1.5, 2.6.1.57 | 1423726_._3_._peg_._3055 or 1423726_._3_._peg_._57 | -